A KEGG organism pathway
Organism: Stenotrophomonas sp. SBJS02 (Prokaryotes > Bacteria > other Gammaproteobacteria > Stenotrophomonas)
Derived from the reference map by orthology, which does not show that the pathway is active here.

## Reaction sequence 1
1. 5-Phospho-alpha-D-ribose 1-diphosphate => 1-(5-Phospho-D-ribosyl)-ATP. 1-(5-Phospho-D-ribosyl)-ATP + Diphosphate <=> ATP + 5-Phospho-alpha-D-ribose 1-diphosphate (R01071, EC 2.4.2.17). Catalysed by ATP phosphoribosyltransferase: hisG (FQS62_009945).
2. 1-(5-Phospho-D-ribosyl)-ATP => Phosphoribosyl-AMP. 1-(5-Phospho-D-ribosyl)-ATP + H2O <=> Phosphoribosyl-AMP + Diphosphate (R04035, EC 3.6.1.31). Catalysed by phosphoribosyl-AMP cyclohydrolase / phosphoribosyl-ATP pyrophosphohydrolase: hisIE (FQS62_009980).
3. Phosphoribosyl-AMP => 5-(5-Phospho-D-ribosylaminoformimino)-1-(5-phosphoribosyl)-imidazole-4-carboxamide. Phosphoribosyl-AMP + H2O <=> 5-(5-Phospho-D-ribosylaminoformimino)-1-(5-phosphoribosyl)-imidazole-4-carboxamide (R04037, EC 3.5.4.19). Catalysed by phosphoribosyl-AMP cyclohydrolase / phosphoribosyl-ATP pyrophosphohydrolase: hisIE.
4. 5-(5-Phospho-D-ribosylaminoformimino)-1-(5-phosphoribosyl)-imidazole-4-carboxamide <=> N-(5'-Phospho-D-1'-ribulosylformimino)-5-amino-1-(5''-phospho-D-ribosyl)-4-imidazolecarboxamide (R04640, EC 5.3.1.16). Catalysed by phosphoribosylformimino-5-aminoimidazole carboxamide ribotide isomerase: hisA (FQS62_009970).
5. N-(5'-Phospho-D-1'-ribulosylformimino)-5-amino-1-(5''-phospho-D-ribosyl)-4-imidazolecarboxamide => D-erythro-1-(Imidazol-4-yl)glycerol 3-phosphate. N-(5'-Phospho-D-1'-ribulosylformimino)-5-amino-1-(5''-phospho-D-ribosyl)-4-imidazolecarboxamide + L-Glutamine <=> D-erythro-1-(Imidazol-4-yl)glycerol 3-phosphate + 1-(5'-Phosphoribosyl)-5-amino-4-imidazolecarboxamide + L-Glutamate (R04558, EC 4.3.2.10). Catalysed by imidazole glycerol-phosphate synthase subunit HisF: hisF (FQS62_009975); imidazole glycerol-phosphate synthase subunit HisH: hisH (FQS62_009965).
6. D-erythro-1-(Imidazol-4-yl)glycerol 3-phosphate => 3-(Imidazol-4-yl)-2-oxopropyl phosphate. D-erythro-1-(Imidazol-4-yl)glycerol 3-phosphate <=> 3-(Imidazol-4-yl)-2-oxopropyl phosphate + H2O (R03457, EC 4.2.1.19). Catalysed by imidazoleglycerol-phosphate dehydratase / histidinol-phosphatase: hisB (FQS62_009960).
7. 3-(Imidazol-4-yl)-2-oxopropyl phosphate => L-Histidinol phosphate. L-Histidinol phosphate + 2-Oxoglutarate <=> 3-(Imidazol-4-yl)-2-oxopropyl phosphate + L-Glutamate (R03243, EC 2.6.1.9). Catalysed by histidinol-phosphate aminotransferase: hisC (FQS62_009955), FQS62_014530.
8. L-Histidinol phosphate => L-Histidinol. L-Histidinol phosphate + H2O <=> L-Histidinol + Orthophosphate (R03013, EC 3.1.3.15). Catalysed by imidazoleglycerol-phosphate dehydratase / histidinol-phosphatase: hisB.
9. L-Histidinol => L-Histidinal. L-Histidinol + NAD+ <=> L-Histidinal + NADH + H+ (R03012, EC 1.1.1.23). Catalysed by histidinol dehydrogenase: hisD (FQS62_009950).
10. L-Histidinal => L-Histidine. L-Histidinal + H2O + NAD+ <=> L-Histidine + NADH + H+ (R01163, EC 1.1.1.23). Catalysed by histidinol dehydrogenase: hisD.

## Reaction sequence 2
1. L-Glutamate => N-Acetyl-L-glutamate. Acetyl-CoA + L-Glutamate <=> CoA + N-Acetyl-L-glutamate (R00259, EC 2.3.1.1). Catalysed by bifunctional N-acetylglutamate synthase/kinase: FQS62_015260.
2. N-Acetyl-L-glutamate => N-Acetyl-L-glutamate 5-phosphate. ATP + N-Acetyl-L-glutamate <=> ADP + N-Acetyl-L-glutamate 5-phosphate (R02649, EC 2.7.2.8). Catalysed by bifunctional N-acetylglutamate synthase/kinase: FQS62_015260.
3. N-Acetyl-L-glutamate 5-phosphate => N-Acetyl-L-glutamate 5-semialdehyde. N-Acetyl-L-glutamate 5-semialdehyde + Orthophosphate + NADP+ <=> N-Acetyl-L-glutamate 5-phosphate + NADPH + H+ (R03443, EC 1.2.1.38). Catalysed by N-acetyl-gamma-glutamyl-phosphate reductase: argC (FQS62_015250).
4. N-Acetyl-L-glutamate 5-semialdehyde => N-Acetylornithine. N-Acetylornithine + 2-Oxoglutarate <=> N-Acetyl-L-glutamate 5-semialdehyde + L-Glutamate (R02283, EC 2.6.1.11). Catalysed by acetylornithine/N-succinyldiaminopimelate aminotransferase: FQS62_018210.
5. N-Acetylornithine + Carbamoyl phosphate => N-Acetyl-L-citrulline. Carbamoyl phosphate + N-Acetylornithine <=> Orthophosphate + N-Acetyl-L-citrulline (R07245, EC 2.1.3.9). Catalysed by N-acetylornithine carbamoyltransferase: FQS62_015275.
6. N-Acetyl-L-citrulline => L-Citrulline. N-Acetyl-L-citrulline + H2O <=> Acetate + L-Citrulline (R09107, EC 3.5.1.16). Catalysed by acetylornithine deacetylase: FQS62_015265.
7. L-Citrulline + L-Aspartate => N-(L-Arginino)succinate. ATP + L-Citrulline + L-Aspartate <=> AMP + Diphosphate + N-(L-Arginino)succinate (R01954, EC 6.3.4.5). Catalysed by argininosuccinate synthase: FQS62_015270.
8. N-(L-Arginino)succinate => L-Arginine + Fumarate. N-(L-Arginino)succinate <=> Fumarate + L-Arginine (R01086, EC 4.3.2.1). Catalysed by argininosuccinate lyase: argH (FQS62_015245).

## Reaction sequence 3
1. Phosphoenolpyruvate + D-Erythrose 4-phosphate => 2-Dehydro-3-deoxy-D-arabino-heptonate 7-phosphate. Phosphoenolpyruvate + D-Erythrose 4-phosphate + H2O <=> 2-Dehydro-3-deoxy-D-arabino-heptonate 7-phosphate + Orthophosphate (R01826, EC 2.5.1.54). Catalysed by 3-deoxy-7-phosphoheptulonate synthase: FQS62_004180, FQS62_019810.
2. 2-Dehydro-3-deoxy-D-arabino-heptonate 7-phosphate => 3-Dehydroquinate. 2-Dehydro-3-deoxy-D-arabino-heptonate 7-phosphate <=> 3-Dehydroquinate + Orthophosphate (R03083, EC 4.2.3.4). Catalysed by 3-dehydroquinate synthase: aroB (FQS62_016825).
3. 3-Dehydroquinate => 3-Dehydroshikimate. 3-Dehydroquinate <=> 3-Dehydroshikimate + H2O (R03084, EC 4.2.1.10). Catalysed by 3-dehydroquinate dehydratase I: FQS62_001045; 3-dehydroquinate dehydratase II: aroQ (FQS62_019985).
4. 3-Dehydroshikimate => Shikimate. Shikimate + NADP+ <=> 3-Dehydroshikimate + NADPH + H+ (R02413, EC 1.1.1.25). Catalysed by shikimate dehydrogenase: aroE (FQS62_021085).
5. Shikimate => Shikimate 3-phosphate. ATP + Shikimate <=> ADP + Shikimate 3-phosphate (R02412, EC 2.7.1.71). Catalysed by shikimate kinase: FQS62_016820.
6. Shikimate 3-phosphate => 5-O-(1-Carboxyvinyl)-3-phosphoshikimate. Phosphoenolpyruvate + Shikimate 3-phosphate <=> Orthophosphate + 5-O-(1-Carboxyvinyl)-3-phosphoshikimate (R03460, EC 2.5.1.19). Catalysed by 3-phosphoshikimate 1-carboxyvinyltransferase: aroA (FQS62_014325).
7. 5-O-(1-Carboxyvinyl)-3-phosphoshikimate => Chorismate. 5-O-(1-Carboxyvinyl)-3-phosphoshikimate <=> Chorismate + Orthophosphate (R01714, EC 4.2.3.5). Catalysed by chorismate synthase: aroC (FQS62_015935).

## Reaction sequence 4
1. Chorismate => Anthranilate. Chorismate + Ammonia <=> Anthranilate + Pyruvate + H2O (R00985, EC 4.1.3.27). Catalysed by anthranilate synthase component I: trpE (FQS62_020355); anthranilate synthase component II: FQS62_020345. Alternatively: Chorismate + L-Glutamine <=> Anthranilate + Pyruvate + L-Glutamate (R00986, EC 4.1.3.27). Catalysed by anthranilate synthase component I: trpE; anthranilate synthase component II: FQS62_020345.
2. Anthranilate => N-(5-Phospho-D-ribosyl)anthranilate. N-(5-Phospho-D-ribosyl)anthranilate + Diphosphate <=> Anthranilate + 5-Phospho-alpha-D-ribose 1-diphosphate (R01073, EC 2.4.2.18). Catalysed by anthranilate phosphoribosyltransferase: trpD (FQS62_020340).
3. N-(5-Phospho-D-ribosyl)anthranilate <=> 1-(2-Carboxyphenylamino)-1-deoxy-D-ribulose 5-phosphate (R03509, EC 5.3.1.24). Catalysed by phosphoribosylanthranilate isomerase: FQS62_015905.
4. 1-(2-Carboxyphenylamino)-1-deoxy-D-ribulose 5-phosphate => Indoleglycerol phosphate. 1-(2-Carboxyphenylamino)-1-deoxy-D-ribulose 5-phosphate <=> Indoleglycerol phosphate + CO2 + H2O (R03508, EC 4.1.1.48). Catalysed by indole-3-glycerol phosphate synthase: trpC (FQS62_020335).
5. Indoleglycerol phosphate => L-Tryptophan. L-Serine + Indoleglycerol phosphate <=> L-Tryptophan + D-Glyceraldehyde 3-phosphate + H2O (R02722, EC 4.2.1.20). Catalysed by tryptophan synthase alpha chain: trpA (FQS62_015855); tryptophan synthase beta chain: trpB (FQS62_015865).

## Reaction sequence 5
1. Glycerone phosphate <=> D-Glyceraldehyde 3-phosphate. D-Glyceraldehyde 3-phosphate <=> Glycerone phosphate (R01015, EC 5.3.1.1). Catalysed by triosephosphate isomerase (TIM): tpiA (FQS62_015820).
2. D-Glyceraldehyde 3-phosphate <=> 3-Phospho-D-glyceroyl phosphate. D-Glyceraldehyde 3-phosphate + Orthophosphate + NAD+ <=> 3-Phospho-D-glyceroyl phosphate + NADH + H+ (R01061, EC 1.2.1.12). Catalysed by glyceraldehyde 3-phosphate dehydrogenase (phosphorylating): gap (FQS62_017840).
3. 3-Phospho-D-glyceroyl phosphate <=> 3-Phospho-D-glycerate. ATP + 3-Phospho-D-glycerate <=> ADP + 3-Phospho-D-glyceroyl phosphate (R01512, EC 2.7.2.3). Catalysed by phosphoglycerate kinase: FQS62_017825.
4. 3-Phospho-D-glycerate <=> 2-Phospho-D-glycerate. 2-Phospho-D-glycerate <=> 3-Phospho-D-glycerate (R01518, EC 5.4.2.11). Catalysed by 2,3-bisphosphoglycerate-dependent phosphoglycerate mutase: gpmA (FQS62_006885).
5. 2-Phospho-D-glycerate <=> Phosphoenolpyruvate. 2-Phospho-D-glycerate <=> Phosphoenolpyruvate + H2O (R00658, EC 4.2.1.11). Catalysed by enolase 1/2/3: eno (FQS62_008235).
6. Phosphoenolpyruvate => Pyruvate. ATP + Pyruvate <=> ADP + Phosphoenolpyruvate (R00200, EC 2.7.1.40). Catalysed by pyruvate kinase: pyk (FQS62_017815).

## Reaction sequence 6
1. L-Aspartate => 4-Phospho-L-aspartate. ATP + L-Aspartate <=> ADP + 4-Phospho-L-aspartate (R00480, EC 2.7.2.4). Catalysed by bifunctional aspartokinase / homoserine dehydrogenase 1: thrA (FQS62_009910); bifunctional diaminopimelate decarboxylase / aspartate kinase: FQS62_005460.
2. 4-Phospho-L-aspartate => L-Aspartate 4-semialdehyde. L-Aspartate 4-semialdehyde + Orthophosphate + NADP+ <=> 4-Phospho-L-aspartate + NADPH + H+ (R02291, EC 1.2.1.11). Catalysed by aspartate-semialdehyde dehydrogenase: FQS62_015925.
3. L-Aspartate 4-semialdehyde => L-Homoserine. L-Homoserine + NAD+ <=> L-Aspartate 4-semialdehyde + NADH + H+ (R01773, EC 1.1.1.3). Catalysed by homoserine dehydrogenase: FQS62_016885; bifunctional aspartokinase / homoserine dehydrogenase 1: thrA. Alternatively: L-Homoserine + NADP+ <=> L-Aspartate 4-semialdehyde + NADPH + H+ (R01775, EC 1.1.1.3). Catalysed by homoserine dehydrogenase: FQS62_016885; bifunctional aspartokinase / homoserine dehydrogenase 1: thrA.
4. L-Homoserine => O-Phospho-L-homoserine. ATP + L-Homoserine <=> ADP + O-Phospho-L-homoserine (R01771, EC 2.7.1.39). Catalysed by homoserine kinase: FQS62_009915.
5. O-Phospho-L-homoserine => L-Threonine. O-Phospho-L-homoserine + H2O <=> L-Threonine + Orthophosphate (R01466, EC 4.2.3.1). Catalysed by threonine synthase: thrC (FQS62_009920).

## Reaction sequence 7
1. D-Fructose 6-phosphate + D-Glyceraldehyde 3-phosphate <=> D-Erythrose 4-phosphate + D-Xylulose 5-phosphate (R01067, EC 2.2.1.1). Catalysed by transketolase: tkt (FQS62_017885).
2. D-Erythrose 4-phosphate + D-Fructose 6-phosphate <=> Sedoheptulose 7-phosphate + D-Glyceraldehyde 3-phosphate. Sedoheptulose 7-phosphate + D-Glyceraldehyde 3-phosphate <=> D-Erythrose 4-phosphate + D-Fructose 6-phosphate (R08575, EC 2.2.1.2). Catalysed by transaldolase: FQS62_003730.
3. Sedoheptulose 7-phosphate + D-Glyceraldehyde 3-phosphate <=> D-Ribose 5-phosphate + D-Xylulose 5-phosphate (R01641, EC 2.2.1.1). Catalysed by transketolase: tkt.
4. D-Xylulose 5-phosphate <=> D-Ribulose 5-phosphate. D-Ribulose 5-phosphate <=> D-Xylulose 5-phosphate (R01529, EC 5.1.3.1). Catalysed by ribulose-phosphate 3-epimerase: rpe (FQS62_020370).
5. D-Ribulose 5-phosphate <=> D-Ribose 5-phosphate. D-Ribose 5-phosphate <=> D-Ribulose 5-phosphate (R01056, EC 5.3.1.6). Catalysed by ribose 5-phosphate isomerase A: rpiA (FQS62_018170).

## Reaction sequence 8
1. Oxaloacetate + Acetyl-CoA => Citrate. Citrate + CoA <=> Acetyl-CoA + H2O + Oxaloacetate (R00351, EC 2.3.3.1, 2.3.3.5). Catalysed by citrate synthase: FQS62_018005; 2-methylcitrate synthase: prpC (FQS62_016780).
2. Citrate => Isocitrate. Citrate <=> cis-Aconitate + H2O (R01325, EC 4.2.1.3). Catalysed by aconitate hydratase 2 / 2-methylisocitrate dehydratase: acnB (FQS62_010350); aconitate hydratase A / 2-methylisocitrate dehydratase: acnA (FQS62_010335). Then: Isocitrate <=> cis-Aconitate + H2O (R01900, EC 4.2.1.3). Catalysed by aconitate hydratase 2 / 2-methylisocitrate dehydratase: acnB; aconitate hydratase A / 2-methylisocitrate dehydratase: acnA. Alternatively: Citrate <=> Isocitrate (R01324, EC 4.2.1.3). Catalysed by aconitate hydratase 2 / 2-methylisocitrate dehydratase: acnB; aconitate hydratase A / 2-methylisocitrate dehydratase: acnA.
3. Isocitrate => 2-Oxoglutarate. Isocitrate + NADP+ <=> Oxalosuccinate + NADPH + H+ (R01899, EC 1.1.1.42). Catalysed by isocitrate dehydrogenase: FQS62_020160. Then: Oxalosuccinate <=> 2-Oxoglutarate + CO2 (R00268, EC 1.1.1.42). Catalysed by isocitrate dehydrogenase: FQS62_020160. Alternatively: Isocitrate + NADP+ <=> 2-Oxoglutarate + CO2 + NADPH + H+ (R00267, EC 1.1.1.42). Catalysed by isocitrate dehydrogenase: FQS62_020160. Alternatively: Isocitrate + NAD+ <=> 2-Oxoglutarate + CO2 + NADH + H+ (R00709, EC 1.1.1.41). Catalysed by isocitrate dehydrogenase (NAD+): FQS62_004405.

## Reaction sequence 9
1. Chorismate <=> Prephenate (R01715, EC 5.4.99.5). Catalysed by chorismate mutase / prephenate dehydratase: pheA (FQS62_014330).
2. Prephenate => Phenylpyruvate. Prephenate <=> Phenylpyruvate + H2O + CO2 (R01373, EC 4.2.1.51). Catalysed by chorismate mutase / prephenate dehydratase: pheA.
3. Phenylpyruvate => L-Phenylalanine. L-Phenylalanine + 2-Oxoglutarate <=> Phenylpyruvate + L-Glutamate (R00694, EC 2.6.1.57, 2.6.1.9). Catalysed by histidinol-phosphate aminotransferase: hisC, FQS62_014530; aromatic-amino-acid transaminase: FQS62_000310.

## Reaction sequence 10
1. Chorismate => Prephenate. Reaction R01715 (pheA), as in step 1 of reaction sequence 9.
2. Prephenate => 3-(4-Hydroxyphenyl)pyruvate. Prephenate + NAD+ <=> 3-(4-Hydroxyphenyl)pyruvate + CO2 + NADH + H+ (R01728, EC 1.3.1.12). Catalysed by prephenate dehydrogenase: FQS62_009110.
3. 3-(4-Hydroxyphenyl)pyruvate => L-Tyrosine. L-Tyrosine + 2-Oxoglutarate <=> 3-(4-Hydroxyphenyl)pyruvate + L-Glutamate (R00734, EC 2.6.1.57, 2.6.1.9). Catalysed by histidinol-phosphate aminotransferase: hisC, FQS62_014530; aromatic-amino-acid transaminase: FQS62_000310.

## Reaction sequence 11
1. L-Glutamate => L-Glutamyl 5-phosphate. ATP + L-Glutamate <=> ADP + L-Glutamyl 5-phosphate (R00239, EC 2.7.2.11). Catalysed by glutamate 5-kinase: proB (FQS62_015235).
2. L-Glutamyl 5-phosphate => L-Glutamate 5-semialdehyde. L-Glutamate 5-semialdehyde + Orthophosphate + NADP+ <=> L-Glutamyl 5-phosphate + NADPH + H+ (R03313, EC 1.2.1.41). Catalysed by glutamate-5-semialdehyde dehydrogenase: FQS62_015230.
3. L-Glutamate 5-semialdehyde => (S)-1-Pyrroline-5-carboxylate. L-Glutamate 5-semialdehyde <=> (S)-1-Pyrroline-5-carboxylate + H2O (R03314). Non-enzymatic.
4. (S)-1-Pyrroline-5-carboxylate => L-Proline. L-Proline + NADP+ <=> (S)-1-Pyrroline-5-carboxylate + NADPH + H+ (R01251, EC 1.5.1.2). Catalysed by pyrroline-5-carboxylate reductase: proC (FQS62_005055).

## Reaction sequence 12
1. L-Serine + L-Homocysteine => L-Cystathionine. L-Serine + L-Homocysteine <=> L-Cystathionine + H2O (R01290, EC 4.2.1.22). Catalysed by cystathionine beta-synthase: FQS62_002670.
2. L-Cystathionine => L-Cysteine. L-Cystathionine + H2O <=> L-Cysteine + Ammonia + 2-Oxobutanoate (R01001, EC 4.4.1.1). Catalysed by cystathionine gamma-lyase: FQS62_002675.

## Reaction sequence 13 (genes listed for only part of it)
1. L-Aspartate => 4-Phospho-L-aspartate. Reaction R00480 (thrA, FQS62_005460), as in step 1 of reaction sequence 6.
2. 4-Phospho-L-aspartate => L-Aspartate 4-semialdehyde. Reaction R02291 (FQS62_015925), as in step 2 of reaction sequence 6.
3. L-Aspartate 4-semialdehyde => (2S,4S)-4-Hydroxy-2,3,4,5-tetrahydrodipicolinate. L-Aspartate 4-semialdehyde + Pyruvate <=> (2S,4S)-4-Hydroxy-2,3,4,5-tetrahydrodipicolinate + H2O (R10147, EC 4.3.3.7). Catalysed by 4-hydroxy-tetrahydrodipicolinate synthase: dapA (FQS62_008535).
4. (2S,4S)-4-Hydroxy-2,3,4,5-tetrahydrodipicolinate => 2,3,4,5-Tetrahydrodipicolinate. 2,3,4,5-Tetrahydrodipicolinate + NAD+ + H2O <=> (2S,4S)-4-Hydroxy-2,3,4,5-tetrahydrodipicolinate + NADH + H+ (R04198, EC 1.17.1.8). Catalysed by 4-hydroxy-tetrahydrodipicolinate reductase: dapB (FQS62_010215). Alternatively: 2,3,4,5-Tetrahydrodipicolinate + NADP+ + H2O <=> (2S,4S)-4-Hydroxy-2,3,4,5-tetrahydrodipicolinate + NADPH + H+ (R04199, EC 1.17.1.8). Catalysed by 4-hydroxy-tetrahydrodipicolinate reductase: dapB.
5. 2,3,4,5-Tetrahydrodipicolinate => N-Succinyl-2-L-amino-6-oxoheptanedioate. Succinyl-CoA + 2,3,4,5-Tetrahydrodipicolinate + H2O <=> CoA + N-Succinyl-2-L-amino-6-oxoheptanedioate (R04365, EC 2.3.1.117). Catalysed by 2,3,4,5-tetrahydropyridine-2,6-dicarboxylate N-succinyltransferase: dapD (FQS62_007285).
6. N-Succinyl-2-L-amino-6-oxoheptanedioate => N-Succinyl-LL-2,6-diaminoheptanedioate. N-Succinyl-LL-2,6-diaminoheptanedioate + 2-Oxoglutarate <=> N-Succinyl-2-L-amino-6-oxoheptanedioate + L-Glutamate (R04475, EC 2.6.1.17). Catalysed by acetylornithine/N-succinyldiaminopimelate aminotransferase: FQS62_018210.
7. N-Succinyl-LL-2,6-diaminoheptanedioate => LL-2,6-Diaminoheptanedioate. N-Succinyl-LL-2,6-diaminoheptanedioate + H2O <=> Succinate + LL-2,6-Diaminoheptanedioate (R02734, EC 3.5.1.18). Catalysed by succinyl-diaminopimelate desuccinylase: dapE (FQS62_007300).
8. LL-2,6-Diaminoheptanedioate => meso-2,6-Diaminoheptanedioate. Reaction R02735. No gene is listed for this step.
9. meso-2,6-Diaminoheptanedioate => L-Lysine. meso-2,6-Diaminoheptanedioate <=> L-Lysine + CO2 (R00451, EC 4.1.1.20). Catalysed by bifunctional diaminopimelate decarboxylase / aspartate kinase: FQS62_005460.

## Reaction sequence 14 (genes listed for only part of it)
1. L-Aspartate => 4-Phospho-L-aspartate. Reaction R00480 (thrA, FQS62_005460), as in step 1 of reaction sequence 6.
2. 4-Phospho-L-aspartate => L-Aspartate 4-semialdehyde. Reaction R02291 (FQS62_015925), as in step 2 of reaction sequence 6.
3. L-Aspartate 4-semialdehyde => L-Homoserine. Reaction R01773 (FQS62_016885, thrA), as in step 3 of reaction sequence 6. Alternatively: Reaction R01775 (FQS62_016885, thrA), as in step 3 of reaction sequence 6.
4. L-Homoserine => O-Succinyl-L-homoserine. Succinyl-CoA + L-Homoserine <=> CoA + O-Succinyl-L-homoserine (R01777, EC 2.3.1.46). Catalysed by homoserine O-acetyltransferase/O-succinyltransferase: FQS62_015160, FQS62_016895.
5. O-Succinyl-L-homoserine => L-Cystathionine. O-Succinyl-L-homoserine + L-Cysteine <=> L-Cystathionine + Succinate (R03260, EC 2.5.1.48). Catalysed by cystathionine gamma-synthase: FQS62_016890.
6. From the product of step 3: L-Homoserine => O-Phospho-L-homoserine. Reaction R01771 (FQS62_009915), as in step 4 of reaction sequence 6.
7. O-Phospho-L-homoserine => L-Cystathionine. Reaction R13363. No gene is listed for this step.
8. L-Cystathionine => L-Homocysteine. Reaction R01286. No gene is listed for this step.
9. L-Homocysteine => L-Methionine. 5-Methyltetrahydrofolate + L-Homocysteine <=> Tetrahydrofolate + L-Methionine (R00946, EC 2.1.1.13). Catalysed by 5-methyltetrahydrofolate--homocysteine methyltransferase: FQS62_014665. Alternatively: 5-Methyltetrahydropteroyltri-L-glutamate + L-Homocysteine <=> Tetrahydropteroyltri-L-glutamate + L-Methionine (R04405, EC 2.1.1.14). Catalysed by 5-methyltetrahydropteroyltriglutamate--homocysteine methyltransferase: FQS62_012195.

## Reaction sequence 15 (genes listed for only part of it)
1. Pyruvate => (S)-2-Acetolactate. (S)-2-Acetolactate + CO2 <=> 2 Pyruvate (R00226, EC 2.2.1.6). Catalysed by acetolactate synthase I/II/III large subunit: FQS62_010285, ilvG (FQS62_018405); acetolactate synthase II small subunit: FQS62_018410.
2. (S)-2-Acetolactate <=> 3-Hydroxy-3-methyl-2-oxobutanoic acid (R05071, EC 1.1.1.86). Catalysed by ketol-acid reductoisomerase: ilvC (FQS62_018400).
3. 3-Hydroxy-3-methyl-2-oxobutanoic acid => (R)-2,3-Dihydroxy-3-methylbutanoate. (R)-2,3-Dihydroxy-3-methylbutanoate + NADP+ <=> 3-Hydroxy-3-methyl-2-oxobutanoic acid + NADPH + H+ (R04440, EC 1.1.1.86). Catalysed by ketol-acid reductoisomerase: ilvC.
* Alternative to steps 2-3: (S)-2-Acetolactate => (R)-2,3-Dihydroxy-3-methylbutanoate. (R)-2,3-Dihydroxy-3-methylbutanoate + NADP+ <=> (S)-2-Acetolactate + NADPH + H+ (R04439, EC 1.1.1.86). Catalysed by ketol-acid reductoisomerase: ilvC.
4. (R)-2,3-Dihydroxy-3-methylbutanoate => 3-Methyl-2-oxobutanoic acid. Reaction R04441. No gene is listed for this step.
5. 3-Methyl-2-oxobutanoic acid <=> L-Valine. L-Valine + 2-Oxoglutarate <=> 3-Methyl-2-oxobutanoic acid + L-Glutamate (R01214, EC 2.6.1.42). Catalysed by branched-chain amino acid aminotransferase: FQS62_003840.
6. New starting compound: 2-Oxobutanoate => (S)-2-Aceto-2-hydroxybutanoate. Pyruvate + 2-Oxobutanoate <=> (S)-2-Aceto-2-hydroxybutanoate + CO2 (R08648, EC 2.2.1.6). Catalysed by acetolactate synthase I/II/III large subunit: FQS62_010285, ilvG; acetolactate synthase II small subunit: FQS62_018410.
7. (S)-2-Aceto-2-hydroxybutanoate <=> (R)-3-Hydroxy-3-methyl-2-oxopentanoate (R05069, EC 1.1.1.86). Catalysed by ketol-acid reductoisomerase: ilvC.
8. (R)-3-Hydroxy-3-methyl-2-oxopentanoate => (R)-2,3-Dihydroxy-3-methylpentanoate. (R)-2,3-Dihydroxy-3-methylpentanoate + NADP+ <=> (R)-3-Hydroxy-3-methyl-2-oxopentanoate + NADPH + H+ (R05068, EC 1.1.1.86). Catalysed by ketol-acid reductoisomerase: ilvC.
9. (R)-2,3-Dihydroxy-3-methylpentanoate => (S)-3-Methyl-2-oxopentanoic acid. Reaction R05070. No gene is listed for this step.
10. (S)-3-Methyl-2-oxopentanoic acid <=> L-Isoleucine. L-Isoleucine + 2-Oxoglutarate <=> (S)-3-Methyl-2-oxopentanoic acid + L-Glutamate (R02199, EC 2.6.1.42). Catalysed by branched-chain amino acid aminotransferase: FQS62_003840.

## Reaction sequence 16 (genes listed for only part of it)
1. Pyruvate => (R)-2-Methylmalate. Reaction R07399. No gene is listed for this step.
2. (R)-2-Methylmalate => 2-Methylmaleate. (R)-2-Methylmalate <=> 2-Methylmaleate + H2O (R03896, EC 4.2.1.35). Catalysed by 3-isopropylmalate/(R)-2-methylmalate dehydratase large subunit: leuC (FQS62_018430); 3-isopropylmalate/(R)-2-methylmalate dehydratase small subunit: leuD (FQS62_018435).
3. 2-Methylmaleate => D-erythro-3-Methylmalate. 2-Methylmaleate + H2O <=> D-erythro-3-Methylmalate (R03898, EC 4.2.1.35). Catalysed by 3-isopropylmalate/(R)-2-methylmalate dehydratase large subunit: leuC; 3-isopropylmalate/(R)-2-methylmalate dehydratase small subunit: leuD.
4. D-erythro-3-Methylmalate => 2-Oxobutanoate. 2-Oxobutanoate + CO2 + NADH + H+ <=> D-erythro-3-Methylmalate + NAD+ (R00994, EC 1.1.1.85). Catalysed by 3-isopropylmalate dehydrogenase: leuB (FQS62_018440).

## Reaction sequence 17 (genes listed for only part of it)
1. 3-Phospho-D-glycerate <=> 3-Phosphonooxypyruvate. 3-Phospho-D-glycerate + NAD+ <=> 3-Phosphonooxypyruvate + NADH + H+ (R01513, EC 1.1.1.95). Catalysed by D-3-phosphoglycerate dehydrogenase / 2-oxoglutarate reductase: serA (FQS62_010105).
2. 3-Phosphonooxypyruvate <=> O-Phospho-L-serine. O-Phospho-L-serine + 2-Oxoglutarate <=> 3-Phosphonooxypyruvate + L-Glutamate (R04173, EC 2.6.1.52). Catalysed by phosphoserine aminotransferase: serC (FQS62_014335).
3. O-Phospho-L-serine => L-Serine. Reaction R00582. No gene is listed for this step.

## Further reactions
* L-Threonine => 2-Oxobutanoate. L-Threonine <=> 2-Oxobutanoate + Ammonia (R00996, EC 4.3.1.19). Catalysed by threonine dehydratase: FQS62_018415, FQS62_020980.
* L-Methionine => S-Adenosyl-L-methionine. Orthophosphate + Diphosphate + S-Adenosyl-L-methionine <=> ATP + L-Methionine + H2O (R00177, EC 2.5.1.6). Catalysed by S-adenosylmethionine synthetase: metK (FQS62_003480).
* N-Acetylornithine => L-Ornithine. N-Acetylornithine + H2O <=> Acetate + L-Ornithine (R00669, EC 3.5.1.16). Catalysed by acetylornithine deacetylase: FQS62_015265.
* L-Arginine => L-Ornithine + Urea. L-Arginine + H2O <=> L-Ornithine + Urea (R00551, EC 3.5.3.1). Catalysed by arginase: rocF (FQS62_001375).
* D-Fructose 6-phosphate <=> D-Fructose 1,6-bisphosphate. ATP + D-Fructose 6-phosphate <=> ADP + D-Fructose 1,6-bisphosphate (R00756, EC 2.7.1.11). Catalysed by ATP-dependent phosphofructokinase / diphosphate-dependent phosphofructokinase: FQS62_018275.
* D-Fructose 1,6-bisphosphate <=> D-Glyceraldehyde 3-phosphate. D-Fructose 1,6-bisphosphate <=> Glycerone phosphate + D-Glyceraldehyde 3-phosphate (R01068, EC 4.1.2.13). Catalysed by fructose-bisphosphate aldolase, class I: FQS62_017810.
* Prephenate => L-Arogenate. Oxaloacetate + L-Arogenate <=> L-Aspartate + Prephenate (R01731, EC 2.6.1.57). Catalysed by aromatic-amino-acid transaminase: FQS62_000310.
* L-Arogenate => L-Phenylalanine. L-Arogenate <=> L-Phenylalanine + H2O + CO2 (R00691, EC 4.2.1.51). Catalysed by chorismate mutase / prephenate dehydratase: pheA.
* O-Acetyl-L-serine + Hydrogen sulfide => L-Cysteine. O-Acetyl-L-serine + Hydrogen sulfide <=> L-Cysteine + Acetate (R00897, EC 2.5.1.47). Catalysed by cysteine synthase: cysK (FQS62_017795).
* D-Ribose 5-phosphate => 5-Phospho-alpha-D-ribose 1-diphosphate. ATP + D-Ribose 5-phosphate <=> AMP + 5-Phospho-alpha-D-ribose 1-diphosphate (R01049, EC 2.7.6.1). Catalysed by ribose-phosphate pyrophosphokinase: FQS62_003915.
* 3-Methyl-2-oxobutanoic acid => alpha-Isopropylmalate. alpha-Isopropylmalate + CoA <=> Acetyl-CoA + 3-Methyl-2-oxobutanoic acid + H2O (R01213, EC 2.3.3.13). Catalysed by 2-isopropylmalate synthase: FQS62_018420.
* alpha-Isopropylmalate => (2R,3S)-3-Isopropylmalate. (2R,3S)-3-Isopropylmalate <=> alpha-Isopropylmalate (R10170, EC 4.2.1.33). Catalysed by 3-isopropylmalate/(R)-2-methylmalate dehydratase large subunit: leuC; 3-isopropylmalate/(R)-2-methylmalate dehydratase small subunit: leuD.
* (2R,3S)-3-Isopropylmalate => 4-Methyl-2-oxopentanoate. (2R,3S)-3-Isopropylmalate + NAD+ <=> 4-Methyl-2-oxopentanoate + CO2 + NADH + H+ (R10052, EC 1.1.1.85). Catalysed by 3-isopropylmalate dehydrogenase: leuB.
* L-Aspartate => L-Asparagine. ATP + L-Aspartate + L-Glutamine + H2O <=> AMP + Diphosphate + L-Asparagine + L-Glutamate (R00578, EC 6.3.5.4). Catalysed by asparagine synthase (glutamine-hydrolysing): asnB (FQS62_002590), asnB (FQS62_007310), asnB (FQS62_014805).
* L-Glutamate => L-Glutamine. ATP + L-Glutamate + Ammonia <=> ADP + Orthophosphate + L-Glutamine (R00253, EC 6.3.1.2). Catalysed by glutamine synthetase: glnA (FQS62_000705), FQS62_007615.
* L-Glutamine => L-Glutamate. 2 L-Glutamate + NADP+ <=> L-Glutamine + 2-Oxoglutarate + NADPH + H+ (R00114, EC 1.4.1.13). Catalysed by glutamate synthase (NADPH) large chain: gltB (FQS62_000515); glutamate synthase (NADPH) small chain: FQS62_000510.
* Glycine <=> L-Serine. 5,10-Methylenetetrahydrofolate + Glycine + H2O <=> Tetrahydrofolate + L-Serine (R00945, EC 2.1.2.1). Catalysed by glycine hydroxymethyltransferase: FQS62_003125.
* L-Serine => Pyruvate. L-Serine <=> Pyruvate + Ammonia (R00220, EC 4.3.1.17, 4.3.1.19). Catalysed by L-serine dehydratase: FQS62_016875; threonine dehydratase: FQS62_018415, FQS62_020980.
* 2-Oxoglutarate <=> L-Glutamate. L-Alanine + 2-Oxoglutarate <=> Pyruvate + L-Glutamate (R00258, EC 2.6.1.2). Catalysed by alanine-synthesizing transaminase: FQS62_018605.
* (S)-1-Pyrroline-5-carboxylate => L-Proline. L-Proline + NAD+ <=> (S)-1-Pyrroline-5-carboxylate + NADH + H+ (R01248, EC 1.5.1.2). Catalysed by pyrroline-5-carboxylate reductase: proC.
* O-Phospho-L-serine => L-Cysteine. O-Phospho-L-serine + Hydrogen sulfide <=> L-Cysteine + Orthophosphate (R07274, EC 2.5.1.47). Catalysed by cysteine synthase: cysK.
* L-Phenylalanine => L-Tyrosine. Tetrahydrobiopterin + L-Phenylalanine + Oxygen <=> Dihydrobiopterin + L-Tyrosine + H2O (R01795, EC 1.14.16.1). Catalysed by phenylalanine-4-hydroxylase: phhA (FQS62_000365).
* L-Histidinol => L-Histidine. L-Histidinol + 2 NAD+ + H2O <=> L-Histidine + 2 NADH + 2 H+ (R01158, EC 1.1.1.23). Catalysed by histidinol dehydrogenase: hisD.
* L-Leucine <=> 4-Methyl-2-oxopentanoate. L-Leucine + 2-Oxoglutarate <=> 4-Methyl-2-oxopentanoate + L-Glutamate (R01090, EC 2.6.1.42). Catalysed by branched-chain amino acid aminotransferase: FQS62_003840.

Name of this pathway: Biosynthesis of amino acids - Stenotrophomonas sp. SBJS02
KEGG pathway stej01230
Class: Pathway map

This map presents a modular architecture of the biosynthesis pathways of twenty amino acids, which may be viewed as consisting of the core part and its extensions. The core part is the KEGG module for conversion of three-carbon compounds from glyceraldehyde-3P to pyruvate, together with the pathways around serine and glycine. This KEGG module is the most conserved one in the KEGG MODULE database and is found in almost all the completely sequenced genomes. The extensions are the pathways containing the reaction modules RM001, RM033, RM032, and RM002 for biosynthesis of branched-chain amino acids (left) and basic amino acids (bottom), and the pathways for biosynthesis of histidine and aromatic amino acids (top right). It is interesting to note that the so-called essential amino acids that cannot be synthesized in human and other organisms generally appear in these extensions. Furthermore, the bottom extension of basic amino acids appears to be most divergent containing multiple pathways for lysine biosynthesis and multiple gene sets for arginine biosynthesis.

## Modules complete in this genome
* Shikimate pathway, phosphoenolpyruvate + erythrose-4P => chorismate (M00022)
* Tryptophan biosynthesis, chorismate => tryptophan (M00023)
* Phenylalanine biosynthesis, chorismate => phenylpyruvate => phenylalanine (M00024)
* Tyrosine biosynthesis, chorismate => HPP => tyrosine (M00025)
* Histidine biosynthesis, PRPP => histidine (M00026)
* Ornithine biosynthesis, glutamate => ornithine (M00028)
* Cysteine biosynthesis, homocysteine + serine => cysteine (M00338)
* Citrate cycle, first carbon oxidation, oxaloacetate => 2-oxoglutarate (M00010)
* Glycolysis, core module involving three-carbon compounds (M00002)
* PRPP biosynthesis, ribose-5P => PRPP (M00005)
* Pentose phosphate pathway, non-oxidative phase, fructose-6P => ribose-5P (M00007)
* Proline biosynthesis, glutamate => proline (M00015)
* Threonine biosynthesis, aspartate => homoserine => threonine (M00018)
* Leucine biosynthesis, 2-oxoisovalerate => 2-oxoisocaproate (M00432)
* Arginine biosynthesis, glutamate => acetylcitrulline => arginine (M00845)
